A KEGG organism pathway
Organism: Nostoc sp. NIES-3756 (Prokaryotes > Bacteria > Cyanobacteriota > Nostoc)
Genes are placed on KEGG's reference pathway by orthology. The organism may not use every step.

Reactions:
  L-Tyrosine <=> 3-(4-Hydroxyphenyl)pyruvate. L-Tyrosine + 2-Oxoglutarate <=> 3-(4-Hydroxyphenyl)pyruvate + L-Glutamate (R00734, EC 2.6.1.1, 2.6.1.9). Catalysed by aspartate aminotransferase: NOS3756_29940; histidinol-phosphate aminotransferase: NOS3756_16100, NOS3756_34140.
  3-(4-Hydroxyphenyl)pyruvate => Homogentisate. 3-(4-Hydroxyphenyl)pyruvate + Oxygen <=> Homogentisate + CO2 (R02521, EC 1.13.11.27). Catalysed by 4-hydroxyphenylpyruvate dioxygenase: NOS3756_22510.
  L-Tyrosine <=> Phenol. L-Tyrosine + H2O <=> Phenol + Pyruvate + Ammonia (R00728, EC 4.1.99.2). Catalysed by tyrosine phenol-lyase: NOS3756_28400.
  Tyramine => 4-Hydroxyphenylacetaldehyde. Tyramine + H2O + Oxygen <=> 4-Hydroxyphenylacetaldehyde + Ammonia + Hydrogen peroxide (R02382, EC 1.4.3.21). Catalysed by primary-amine oxidase: tynA (NOS3756_51710).
  3-(4-Hydroxyphenyl)pyruvate <=> 2-Hydroxy-3-(4-hydroxyphenyl)propenoate (R03342, EC 5.3.2.1). Catalysed by phenylpyruvate tautomerase: NOS3756_15090.
  Succinate semialdehyde => Succinate. Succinate semialdehyde + NAD+ + H2O <=> Succinate + NADH + H+ (R00713, EC 1.2.1.16). Catalysed by succinate-semialdehyde dehydrogenase / glutarate-semialdehyde dehydrogenase: NOS3756_19590.
  Succinate semialdehyde => Succinate. Succinate semialdehyde + NADP+ + H2O <=> Succinate + NADPH + H+ (R00714, EC 1.2.1.16, 1.2.1.79). Catalysed by succinate-semialdehyde dehydrogenase / glutarate-semialdehyde dehydrogenase: NOS3756_19590.
  Dopamine => 3,4-Dihydroxyphenylacetaldehyde. Dopamine + H2O + Oxygen <=> 3,4-Dihydroxyphenylacetaldehyde + Ammonia + Hydrogen peroxide (R04300, EC 1.4.3.21). Catalysed by primary-amine oxidase: tynA.
  3,4-Dihydroxyphenylethyleneglycol <=> 3,4-Dihydroxymandelaldehyde. 3,4-Dihydroxyphenylethyleneglycol + NAD+ <=> 3,4-Dihydroxymandelaldehyde + NADH + H+ (R04880, EC 1.1.1.1). Catalysed by S-(hydroxymethyl)glutathione dehydrogenase / alcohol dehydrogenase: NOS3756_13040.

This pathway is Tyrosine metabolism - Nostoc sp. NIES-3756.
KEGG pathway non00350
Class: Metabolism > Amino acid metabolism
